Pathway: Base excision repair - Bifidobacterium animalis subsp. lactis DSM 10140
KEGG pathway blt03410
Organism: Bifidobacterium animalis subsp. lactis DSM 10140 (Prokaryotes > Bacteria > Actinomycetota > Bifidobacterium)
Genes are placed on KEGG's reference pathway by orthology. The organism may not use every step.
Class: Genetic Information Processing > Replication and repair

[Genes]
- Balat_1462: Putative EndoIII-related endonuclease [K10773; EC 3.2.2.-, 4.2.99.18]
- Balat_0653: uracil-DNA glycosylase [K03648; EC 3.2.2.27]
- Balat_1345: A/G-specific adenine glycosylase [K03575; EC 3.2.2.31]
- Balat_1140: exodeoxyribonuclease [K01142; EC 3.1.11.2]
- Balat_0980: DNA polymerase I [K02335; EC 2.7.7.7]
- Balat_0695: LigA [K01972; EC 6.5.1.2]
